Pathway: Thiamine metabolism - Chlamydia trachomatis Ia/SotonIa3
KEGG pathway ctrj00730
Organism: Chlamydia trachomatis Ia/SotonIa3 (Prokaryotes > Bacteria > Chlamydiota > Chlamydia)
Genes are placed on KEGG's reference pathway by orthology. The organism may not use every step.
Class: Metabolism > Metabolism of cofactors and vitamins

Reactions:
Thiamin diphosphate => Thiamin triphosphate. Thiamin diphosphate + ADP <=> Thiamin triphosphate + AMP (R11319, EC 2.7.4.3). Catalysed by adenylate kinase: SOTONIA3_00130.
D-Glyceraldehyde 3-phosphate + Pyruvate => 1-Deoxy-D-xylulose 5-phosphate. Pyruvate + D-Glyceraldehyde 3-phosphate <=> 1-Deoxy-D-xylulose 5-phosphate + CO2 (R05636, EC 2.2.1.7). Catalysed by 1-deoxy-D-xylulose-5-phosphate synthase: SOTONIA3_00348.
[Enzyme]-cysteine + L-Cysteine => [Enzyme]-S-sulfanylcysteine. [Enzyme]-cysteine + L-Cysteine <=> [Enzyme]-S-sulfanylcysteine + L-Alanine (R07460, EC 2.8.1.7). Catalysed by cysteine desulfurase: SOTONIA3_00769, SOTONIA3_00269.
